RA10 (SystemsBioinformatics/pub-data): 3-hydroxypropanoate/4-hydroxybutanate cycle
Organism: Pseudomonas putida KT2440
7 reactions and 11 genes.

- NAD+ + (S)-3-hydroxybutanoyl-CoA <-> acetoacetyl-CoA + NADH + H+ in the system. (S)-3-hydroxybutyryl-CoA dehydrogenase;hydroxybutyryl-coA dehydrogenase;(S)-3-hydroxybutanoyl-CoA dehydrogeanse (EC 1.1.1.35), encoded by PP_3755.
- 2 acetyl-CoA <-> acetoacetyl-CoA + CoA in the system. acetyl-CoA acetyltransferase;acetyl-CoA C-acetyltransferase;acetoacetyl-CoA beta-ketothiolase;acetoacetyl-CoA thiolase (EC 2.3.1.9), encoded by PP_2215 or PP_3754 or PP_4636.
- hydrogencarbonate + H+ <-> CO2 + H2O in the system. carbonate dehydratase;beta-carbonic anhydrase (EC 4.2.1.1), encoded by PP_0100. PMID 2433278.
- (S)-3-hydroxybutanoyl-CoA <-> crotonyl-CoA + H2O in the system. (S)-3-hydroxybutanoyl-CoA hydro-lyase (crotonoyl-CoA-forming);3-hydroxybutyryl-CoA dehydratase;crotonase;(S)-3-hydroxybutanoyl-CoA hydratase;crotonyl-CoA hydratase (EC 4.2.1.150), encoded by PP_3726.
- 3-oxopropanoate + NADPH + H+ -> 3-hydroxypropanoate + NADP+ in the system. malonic semialdehyde reductase;malonate semialdehyde reductase;3-hydroxypropionate:NADP+ oxidoreductase (EC 1.1.1.298), encoded by PP_0302 or PP_0488.
- acetyl-CoA + a [BCCP dimer]-N6-carboxybiotinyl-L-lysine -> malonyl-CoA + a [BCCP dimer]-N6-biotinyl-L-lysine in the system. acetyl/propionyl-coa carboxylase alpha chain;acetyl-CoA carboxylase;acetyl CoA carboxytransferase;acetyl-CoA carboxyltransferase;Biotin carboxylase;acetyl-CoA carboxytransferase, encoded by PP_1607 or PP_1996.
- ATP + hydrogencarbonate + a [BCCP dimer]-N6-biotinyl-L-lysine -> ADP + H+ + phosphate + a [BCCP dimer]-N6-carboxybiotinyl-L-lysine in the system. biotin carboxylase;Biotin carboxylase (EC 6.3.4.14), encoded by PP_0558.